v4.1.2 (Halion1/dFBA-Y.lipo): Transport, extracellular
Organism: Yarrowia lipolytica
7 reactions and 2 genes.

1. decane transport e--c (y300001)
   decane [extracellular] ⇌ decane [cytoplasm]
   Genes: YALI0B02544g or YALI0C20265g
   Note: Manual curation from iYali4

2. hexadecane transport e--c (y300002)
   hexadecane [extracellular] ⇌ hexadecane [cytoplasm]
   Genes: YALI0B02544g or YALI0C20265g
   Note: Manual curation from iYali4

3. isocitrate transport (y300015)
   isocitrate [extracellular] ⇌ isocitrate [cytoplasm]
   Note: Manual curation from iYali4

4. octadecenoate (n-C18:1) transport (y300016)
   linoleate [extracellular] ⇌ linoleate [cytoplasm]
   Note: Manual curation from iYali4

5. dodecane transport e--c (y300021)
   dodecane [extracellular] ⇌ dodecane [cytoplasm]
   Genes: YALI0B02544g or YALI0C20265g
   Note: Manual curation from iYali4

6. erythritol transport extracellular (y300041)
   erythritol [cytoplasm] ⇌ erythritol [extracellular]
   Note: Manual curation from iYali4

7. mannitol transport extracellular (y300043)
   D-mannitol [cytoplasm] ⇌ D-mannitol [extracellular]
   Note: Manual curation from iYali4